Cardiolipin Biosynthesis CL(14:0/a-15:0/i-19:0/i-20:0) (PW204375)

Organism: Homo sapiens
Category: Metabolic

Summary
Cardiolipin (CL) is an important component of the inner mitochondrial membrane where it constitutes about 20% of the total lipid composition. It is essential for the optimal function of numerous enzymes that are involved in mitochondrial energy metabolism (Wikipedia). Cardiolipin biosynthesis occurs mainly in the mitochondria, but there also exists an alternative synthesis route for CDP-diacylglycerol that takes place in the endoplasmic reticulum. This second route may supplement this pathway. All membrane-localized enzymes are coloured dark green in the image. First, dihydroxyacetone phosphate (or glycerone phosphate) from glycolysis is used by the cytosolic enzyme glycerol-3-phosphate dehydrogenase [NAD(+)] to synthesize sn-glycerol 3-phosphate. Second, the mitochondrial outer membrane enzyme glycerol-3-phosphate acyltransferase esterifies an acyl-group to the sn-1 position of sn-glycerol 3-phosphate to form 1-acyl-sn-glycerol 3-phosphate (lysophosphatidic acid or LPA). Third, the enzyme 1-acyl-sn-glycerol-3-phosphate acyltransferase converts LPA into phosphatidic acid (PA or 1,2-diacyl-sn-glycerol 3-phosphate) by esterifying an acyl-group to the sn-2 position of the glycerol backbone. PA is then transferred to the inner mitochondrial membrane to continue cardiolipin synthesis. Fourth, magnesium-dependent phosphatidate cytidylyltransferase catalyzes the conversion of PA into CDP-diacylglycerol. Fifth, CDP-diacylglycerol--glycerol-3-phosphate 3-phosphatidyltransferase synthesizes phosphatidylglycerophosphate (PGP). Sixth, phosphatidylglycerophosphatase and protein-tyrosine phosphatase dephosphorylates PGP to form phosphatidylglycerol (PG). Last, cardiolipin synthase catalyzes the synthesis of cardiolipin by transferring a phosphatidyl group from a second CDP-diacylglycerol to PG. It requires a divalent metal cation cofactor.

Reactions among these elements
1. Dihydroxyacetone phosphate + NADH => Glycerol 3-phosphate + NAD; catalysed by Glycerol-3-phosphate dehydrogenase [NAD(+)], cytoplasmic (GPD1)
2. Tetradecanoyl-CoA  + Glycerol 3-phosphate => Coenzyme A + LysoPA(14:0/0:0); catalysed by Glycerol-3-phosphate acyltransferase (GPAM), glycerol-3-phosphate acyltransferase

Proteins
Glycerol-3-phosphate dehydrogenase [NAD(+)], cytoplasmic (GPD1, P21695); 1-Acyl-sn-glycerol-3-phosphate acyltransferase epsilon (AGPAT5, Q9NUQ2); Phosphatidate cytidylyltransferase 2 (CDS2, O95674); CDP-diacylglycerol--glycerol-3-phosphate 3-phosphatidyltransferase, mitochondrial (PGS1, Q32NB8); Phosphatidylglycerophosphatase and protein-tyrosine phosphatase 1 (PTPMT1, Q8WUK0); Cardiolipin synthase (CRLS1, Q9UJA2); Glycerol-3-phosphate acyltransferase

Genes in the diagram
GPAM

Metabolites
Anteisopentadecanoyl-CoA; CDP-DG(i-19:0/i-20:0); Coenzyme A; Cytidine monophosphate; Cytidine triphosphate; Dihydroxyacetone phosphate; Glycerol 3-phosphate; Hydrogen Ion; LysoPA(14:0/0:0); NAD; NADH; PG(16:0/16:0); Phosphate; Pyrophosphate; Tetradecanoyl-CoA ; Water

References
PMID 16678169, PMID 21173190, PMID 22409430, PMID 16460752